AGORA2 Cutibacterium acnes HL030PA1: Exchange/demand reaction
Organism: Cutibacterium acnes HL030PA1
473 reactions and 114 genes.

1. Demand for ATP, Cytosolic
   ATP + H2O → ADP + H+ + phosphate  (cytosol)
   MetaNetX MNXR892

2. DNA replication
   → DNA replication  (cytosol)
   Genes: (HMPREF9601_RS08130 or WP_002517034.1 or HMPREF9601_RS06585 or WP_002516468.1) and unknown gene and HMPREF9601_RS09780 and unknown gene and (WP_002515607.1 or HMPREF9601_RS00445) and unknown gene and HMPREF9601_RS01405 and unknown gene and HMPREF9601_RS08715 and HMPREF9601_RS0111585 and unknown genes and (WP_002530866.1 or HMPREF9601_RS08755) and (HMPREF9601_RS03785 or WP_002529762.1) and HMPREF9601_RS01615 and HMPREF9601_RS06520 and HMPREF9601_RS00880 and (WP_002515747.1 or HMPREF9601_RS08710) and unknown genes and HMPREF9601_RS08750 and (HMPREF9601_RS03265 or HMPREF9601_RS06655) and HMPREF9601_RS00865

3. Protein biosynthesis
   → Protein biosynthesis  (cytosol)
   Genes: HMPREF9601_RS08075 and HMPREF9601_RS02945 and HMPREF9601_RS03050 and HMPREF9601_RS02950 and HMPREF9601_RS02705 and HMPREF9601_RS02835 and HMPREF9601_RS02825 and HMPREF9601_RS06765 and HMPREF9601_RS02855 and HMPREF9601_RS02960 and unknown gene and HMPREF9601_RS02795 and HMPREF9601_RS08705 and (HMPREF9601_RS09920 or HMPREF9601_RS01895) and HMPREF9601_RS02870 and HMPREF9601_RS02830 and HMPREF9601_RS02820 and unknown gene and HMPREF9601_RS05825 and HMPREF9601_RS05525 and (HMPREF9601_RS02865 or HMPREF9601_RS09905) and HMPREF9601_RS02840 and HMPREF9601_RS06255 and HMPREF9601_RS01285 and HMPREF9601_RS05530 and HMPREF9601_RS04430 and HMPREF9601_RS02845 and HMPREF9601_RS02815 and HMPREF9601_RS08120 and (HMPREF9601_RS10080 or HMPREF9601_RS02935) and HMPREF9601_RS02895 and unknown genes and HMPREF9601_RS05520 and HMPREF9601_RS06050 and HMPREF9601_RS02880 and HMPREF9601_RS02220 and HMPREF9601_RS02850 and HMPREF9601_RS01490 and HMPREF9601_RS05535 and HMPREF9601_RS02805 and HMPREF9601_RS09570 and HMPREF9601_RS0111485 and HMPREF9601_RS02940 and (HMPREF9601_RS09900 or HMPREF9601_RS05730) and HMPREF9601_RS00150 and HMPREF9601_RS02875 and (HMPREF9601_RS09910 or HMPREF9601_RS02655) and HMPREF9601_RS02740 and HMPREF9601_RS03055 and HMPREF9601_RS02885 and HMPREF9601_RS06770 and HMPREF9601_RS02810 and HMPREF9601_RS05670 and (WP_002518698.1 or HMPREF9601_RS03865) and HMPREF9601_RS02800 and HMPREF9601_RS10075 and HMPREF9601_RS01280 and HMPREF9601_RS02735 and (HMPREF9601_RS0111770 or WP_002517988.1) and HMPREF9601_RS05635 and (HMPREF9601_RS05795 or HMPREF9601_RS09915) and unknown gene and HMPREF9601_RS02860 and HMPREF9601_RS01520 and (HMPREF9601_RS09830 or HMPREF9601_RS09665) and HMPREF9601_RS03395 and HMPREF9601_RS01535 and HMPREF9601_RS02890 and HMPREF9601_RS02710 and HMPREF9601_RS00175 and HMPREF9601_RS01050 and HMPREF9601_RS08125 and HMPREF9601_RS02770 and HMPREF9601_RS02700 and HMPREF9601_RS0111795 and HMPREF9601_RS08135

4. RNA transcription
   → RNA transcription  (cytosol)
   Genes: unknown gene and HMPREF9601_RS05920 and HMPREF9601_RS02955 and HMPREF9601_RS12185 and HMPREF9601_RS00815 and unknown gene and (WP_002531112.1 or HMPREF9601_RS05725) and HMPREF9601_RS05655 and HMPREF9601_RS02720 and unknown gene and HMPREF9601_RS02715 and HMPREF9601_RS08455 and unknown gene

Boundary reactions, cytosol, leaves the system: 4-Hydroxy-benzyl alcohol; 5-deoxyribose; 5-Methylthio-D-ribose; S-Adenosyl-4-methylthio-2-oxobutanoate; Hydroquinone; Biotin; 5-Deoxyadenosine; L-homocysteine; teichuronic acid (GlcA + GalNac, 45 repeating unit); [ThiS protein].

Boundary reactions, cytosol, both ways: 4,5-dihydroxy-2,3-pentanedione; Produced biomass; Peptidoglycan polymer (n-1 subunits); Sulfur; Thiocarboxy-[ThiS protein].

Boundary reactions, extracellular space, both ways: 1-hydroxy S-ibuprofen; 1-hydroxy S-ibuprofen-glucuronide; 1-OH-midazolam-glucuronide; 1-OH-midazolam; 2-Demethylmenaquinone 8; 2-hydroxy-atorvastatin-acid / ortho-hydroxy-atorvastatin acid; 2-hydroxy-atorvastatin-acyl-glucuronide; 2-hydroxy-atorvastatin-lactone / ortho-hydroxy-atorvastatin lactone; 2-hydroxy-atorvastatin-lactone-glucuronide; 2-hydroxy-S-ibuprofen; 2-hydroxy S-ibuprofen-glucuronide; 2-Hydroxyphenylacetate; 2-Hydroxycarbamazepine; 2-Hydroxy Carbamazepine Glucuronide; 2-Hydroxymetronidazole; 2-Hydroxymetronidazole Glucuronide; 3-hydroxy S-ibuprofen; 3-hydroxy S-ibuprofen-glucuronide; 3-methoxy-acetaminophen; 3-Hydroxycarbamazepine; 3-Hydroxy Carbamazepine Glucuronide; 3-Hydroxydesloratadine; 3-Hydroxydesloratadine Glucuronide; 3-Hydroxy N-Desethylamiodarone (3-Hydroxy_MDEA) (M8); 3-Hydroxy N-Desethylamiodarone Glucuronide (3-Hydroxy_MDEA_Glc) (M15); 3-Hydroxymorphinan; 3-Hydroxymorphinan O-Glucuronide; 4-Dehydroxytempol; 4-Dehydroxytempol 1-O-Glucuronide; 4-OH-midazolam-glucuronide; 4-Hydroxydiclofenac; 4-Hydroxydiclofenac Glucuronide; 4-Hydroxybenzyl Ketoprofen; 4-Hydroxybenzyl Ketoprofen Glucuronide; 4-Hydroxy Levamisole (M1); 4-Hydroxy Levamisole Glucuronide; 4-Hydroxymethamphetamine; 4-Hydroxymethamphetamine Glucuronide; 4-Hydroxypropanolol; 4-Hydroxypropranolol Glucuronide; 4-Hydroxytriazolam; 4-Hydroxy Triazolam Glucuronide; 4-Hydroxyvoriconazole; 4-Hydroxyvoriconazole Glucuronide; 4-OH-midazolam; 5-Hydroxy-Sulfapyridine; 5-Hydroxy-Sulfapyridine-O-Glucuronide; 5-hydroxy-fluvastatin; 5-hydroxy-fluvastatin-glucuronide; 6-beta-OH-gliclazide; 6-beta-OH-gliclazide-glucuronide; 6-hydroxy-fluvastatin; 6-hydroxy-fluvastatin-glucuronide; 7-beta-OH-gliclazide; 7-beta-OH-gliclazide-glucuronide; 7-hydroxy-Efavirenz; 7-hydroxy-Efavirenz Glucuronide; 8,14-Dihydroxyefavirenz; 8,14-Dihydroxyefavirenz Glucuronide; 8-hydroxy-Efavirenz; 8-hydroxy-Efavirenz Glucuronide; N-Hydroxylated Phenacetin; N-Hydroxylated Phenacetin Glucuronide; R-6-Hydroxywarfarin; R-6-Hydroxywarfarin Glucuronate; R-7-Hydroxywarfarin; R-7-Hydroxy Warfarin Glucuronate; R-8-Hydroxywarfarin; R-8-Hydroxywarfarin Glucuronate; S-4-Hydroxywarfarin; S-4-Hydroxywarfarin Glucuronate; S-6-Hydroxywarfarin; S-6-Hydroxywarfarin Glucuronate; Acetate; Acetyl 4-Aminobenzoylglycine; Acetyl 4-Aminobenzoylglycine Glucuronide; N-acetyl-D-glucosamine; acetaminophen/ paracetamol; Acetaminophen Glucuronide; Acetaminophen glucuronide; (R)-Acetoin; Adenine; Adenosylcobalamin; D-alanine; L-alanine; L-alanyl-L-aspartate; L-alanyl-L-glutamine; L-alanyl-L-glutamate; L-alanylglycine; L-alanyl-L-histidine; L-alanyl-L-leucine; L-alanyl-L-threonine; Allantoin; 4-Hydroxyalprazolam; 4-Hydroxyalprazolam Glucuronide; Alpha-Hydroxyalprazolam; Alpha-Hydroxyalprazolam Glucuronide; Desmethylalfentanil (AM14); Desmethylalfentanil Glucuronide (AM14 Glucuronide); AM1c (cyclosporine); AM1c-glucuronide (cyclosporine); N-(4-Hydroxyphenyl)Propanamide (AM5); N-(4-Hydroxyphenyl)Propanamide Glucuronide (AM5 Glucuronide); Desmethylnoralfentanil (AM6); Desmethylnoralfentanil Glucuronide (AM6 Glucuronide); Amiodarone; Carboxylamiodarone (M12); Carboxylamiodarone Glucuronide (M19); Amiodarone Glucuronide (M16); 4-Aminobenzoylglycine; 4-Aminobenzoylglycine Glucuronide; Oxidation Product Of M3 M6; Amantadine M6 Glucuronide; D-Arabinose; Arbutin; L-arginine; L-asparagine; atorvastatin-acid; atorvastatin-acyl-glucuronide / G2; atorvastatin-ether-glucuronide -G1; atorvastatin-lactone; atorvastatin-lactone-ether-glucuronide / G3; (Bis-(P-Hydroxyphenyl)-Pyridyl-2-Methane; Bis-(P-Hydroxy-Phenyl)-Pyridyl-2-Methane Glucuronide; BILR 355; BILR M10; BILR M12; BILR M14; BILR M15; BILR M16; BILR M7; Bosentan; Bosentan Glucuronide; Biotin; benzoate; Benzoic Acid Glucuronide; calcium(2+); S-carboxy ibuprofen; S-carboxy ibuprofen glucuronide; Cob(I)alamin; Cob(II)alamin; Carbamazepine; Carbamazepine Glucuronide; Cadmium; CD6168; CD6168 Glucuronide; cellobiose; L-cysteinylglycine; Chloramphenicol; Chloramphenicol 3-Glucuronide.

Boundary reactions, extracellular space, both ways: Citrate; Chloride; Celecoxib; Carboxycelecoxib; Carboxycelecoxib Glucuronide; Celecoxib Glucuronide; Clopidogrel Carboxylic Acid; Clopidogrel Acyl-Beta-D-Glucuronide; Carbon dioxide; Co2+; cerivastatin-M1; cerivastatin-M23; cytosine; Cu2+; cerivastatin-M1-glucuronide; cerivastatin-M23-glucuronide; L-cysteine; Deaminated Amiodarone (M5); Deaminated Amiodarone Glucuronide (M14); Diclofenac; Diclofenac Acyl Glucuronide; Di-N-Desethylamiodarone (DDEA); Di-N-Desethylamiodarone Glucuronide Conjugate (DDEA_Glc); Desmethylastemizole; Desmethylastemozole Glucuronide; Gemcitabine; 2,2-Difluorodeoxyuridine; Digoxin; Digoxin 16-Glucuronide; Deleobuvir; Deleobuvir Glucuronide; Dimethyl sulfide; Dimethyl sulfoxide; 5-O-Desmethyl Donepezil; 6-O-Desmethyldonepezil; Donepezil Metabolite M11; Donepezil Metabolite M12; Donepezil Metabolite M13; Donepezil Metabolite M14; Donepezil Metabolite M9; Etravarine Dihydroxylated (M4, M5, M6); Etravarine Dihydroxylated Glucuronide; Dihydroxyvoriconazole; Dihydroxyvoriconazole Glucuronide; 2-deoxy-D-ribose; Dextrorphan; Dextrorphan O-Glucuronide; Efavirenz; Efavirenz Glucuronide; Eltrombopag; Eltrombopag Glucuronide (M2); Eltrombopag M3 (Glucuronide Conjugate); Eltrombopag M4 (Glucuronide Conjugate); Estradiol c; 17beta-estradiol 3-glucosiduronic acid; Estriol c; 16-Glucuronide-estriol; Estrone cytosol; estrone 3-glucosiduronic acid; Ezetimibe; Ezetimibe Glucuronide; Fe2+; Fe3+; Formate; D-Fructose; fluvastatin; fluvstatin-glucuronide; des-isopropyl-dihydro-fluvastatin-tetranor; des-isopropyl-dihydro-fluvastatin-tetranor-glucuronide; D-Galactose; galactitol; D-Glucosamine; glycolaldehyde; glucuronide-conjugate of 3-methoxy-acetaminophen; D-glucose; D-glucuronate; Galantamine; Galantamine Glucuronide; Glycine; Glycyl-L-asparagine; Glycyl-L-aspartate; glycine betaine; Glycerol; Glycerol 3-phosphate; Gly-Cys; Glycyl-L-glutamine; Glycyl-L-glutamate; Glycylleucine; Glycyl-L-methionine; Glycylphenylalanine; Glycylproline; Glycyl-L-tyrosine; Gemfibrozil; Gemfibrozil 1-O-Beta-Glucuronide; Gemfibrozil M1 (4-Ring Hydroxylated Metabolite); Gemfibrozil M2 (Benzyl Alcohol Metabolite); Gemfibrozil M3 (Benzoic Acid Metabolite); M3 Glucuronide; M2 Glucuronide; M1 Glucuronide; glucuronide-thiomethyl-acetaminophen conjugate; proton; Water; Hydrogen sulfide; Hg2+; Hesperetin; Hesperetin 3,7-Diglucuronide; Hesperetin 3-O-Glucuronide (Aglycone Of Hesperidin); Hesperetin 3-O-Sulfate; Hesperetin 3-O-Glucuronide 7-Sulfate; Hesperetin 7-O-Glucuronide (Aglycone Of Hesperidin); Hesperetin 7-O-Sulfate; Hesperetin 7-O-Glucuronide 3-Sulfate; Hypoxanthine; ibuprofen-S; ibuprofen acyl glucuronide; L-isoleucine; Indomethacin; Indomethacin Glucuronide; Indole; myo-inositol; Indinavir; Indanyl Glucuronide M1; Isosorbide 5-Mononitrate; Isosorbide 5-Mononitrate 2-Beta-D-Glucuronide; potassium; Ketoprofen (2-(3-Benzoylphenyl)Propionic Acid); Ketoprofen Glucuronide; D-lactate; L-lactate; Lactulose; L-leucine; Losartan-E3174/ losartan-M6; Losartan; Losartan-N1-glucuronide; Losartan-M4 (glucuronide derivative); Losartan-N2-glucuronide / Losartan-M7; L-lysine; Maltose; Maltohexaose; maltotriose; D-Mannose; Midazolam; Midazolam Glucuronide; Midazolam-Glucuronide; D-Methionine; L-methionine; L-methionyl-L-alanine; L-methionine-R-sulfoxide; L-Methionine Sulfoxide.

Boundary reactions, extracellular space, both ways: magnesium; Misonidazole; Misonidazole Glucuronide; Mn2+; D-Mannitol; Menaquinone 8; Morphine; Morphine 3-Glucuronide; Morphine 6-Glucuronide; Metronidazole; Metronidazole Beta-D-Glucuronide; Nitrous oxide; Sodium; Nicotinate; Nicotinamide; Ammonium; NMN; Nitric oxide; Nitrite; Nitrate; Nisoldipine (M5); Nisoldipine (M5) Glucuronide; Norverapamil; Norverapamil Glucuronide; O2; O-Desmethylepigalantamine; O-Desmethylepigalantamine Glucuronide; O-Desmethylgalantamine; O-Desmethylgalantamine Glucuronide; Etravarine Monohydroxylated (M1, M2, M3); Etravarine Monohydroxylated Glucuronide (M7); P-Hydroxyphenobarbital; Phenobarbital O-Glucuronide; Ornithine; oxalate(2-); Lead; L-phenylalanine; Protoheme; p-hydroxyphenylpropionic acid; 3-(3-Hydroxyphenyl)Propionate Glucuronide; Phenacetin Glucuronide; hydrogenphosphate; Pimelate; (R)-Pantothenate; Propionate; Diphosphate; L-proline; Probenecid; Probenecid Acyl Beta-D-Glucuronide; Prontosil; Prontosil Glucuronide; Propranolol; Propranolol Glucuronide; Paroxetine Mi; Paroxetine Mii; Paroxetine Mii Glucuronide; Paroxetine Mi Glucuronide; pitavastatin; pitavastatin-glucuronide; pravastatin; pravastatin glucuronide; Pyridoxine; Ubiquinone-8; R406; Lactam N-Glucuronide Of R406; R529; Glucuronide R529; Regorafenib; regorafenib-N-ß-glucuronide; Repaglinide; Repaglinide Acyl-Beta-D-Glucuronide; D-ribose; Riboflavin; SKF 104557 (N-Despropyl Ropinirole); SKF 104557 Carbamyl Glucuronide; SKF 96990; SKF 96990 Glucuronide; Hydroxy Ropinirole; SKF 89124 Glucuronide; rosuvastatin; rosuvastatin-glucuronide; Salicin; Sb-611855 (Intermediate Of M3); Sb_Y (Intermediate Of M4); D-glucitol; SCH 488128; SCH 57871; SCH 57871 Glucuronide; D-serine; L-serine; Nw 1689 (N-Dealkylated Safinamide); Nw 1689 Acyl Glucuronide; Sulfathiazole; Sulfathiazole Glucuronide; simvastatin-acyl-glucuronide; 2-Sulfamoylacetylphenol; 2-Sulfamoylacetylphenol Glucuronide; simvastatin dihydroxy acid form; SN-38; SN38 glucuronide; sulfate; Spermidine; Sulfinpyrazone; Sulfinpyrazone Glucuronide; Sulfinpyrazone Sulfone; Sulfinpyrazone Sulfone Glucuronide; Sitagliptin; Sitagliptin M3 (Ether Glucuronide Conjugate Of A Hydroxylated Derivative); Sitagliptin M4 (N-Carbomyl Glucuronide Conjugate); Succinate; Sucrose; N-(2-Methyl-3-Chlorophenyl)-Anthranilic Acid; Troglitazone; Troglitazone Glucuronide; Thiamin; thiomethyl-sulphoxide-conjugate-acetaminophen; Tolfenamic Acid; Tolfenamic Acid 1A; Tolfenamic Acid 1B; Tolfenamic Acid 1X; Tolfenamic Acid 2; Tolfenamic Acid 2A; Tolfenamic Acid 3; Tolfenamic Acid 4; N-(2-Hydroxymethyl-3-Chlorophenyl)-Anthranilic Acid; N-(2-Hydroxymethyl-3-Chloro-4-Hydroxyphenyl)-Anthranilic Acid; N-(2-Formyl-3-Chlorophenyl) Anthranilic Acid; N-(2-Methyl-3- Chloro-4-Hydroxyphenyl)-Anthranilic Acid; Tolfenamic Acid M4A; N-(2-Methyl-3-Chloro-5-Hydroxyphenyl)-Anthranilic Acid; Tolfenamic Acid M5A; Tolfenamic Acid M5B; N-(2-Carboxy-3-Chlorophenyl)-Anthranilic Acid; N-(2-Methyl-3-Chloro-4-Metoxyphenyl)-Anthranilic Acid; Telmisartan; Telmisartan Glucuronide; thiomethyl-conjugate-acetaminophen; Tolcapone; Tolcapone N-Acetyl Amino Metabolite; Tolcapone N-Acetyl Amino Glucuronide; Tolcapone Amine Derivative; Tolcapone Amine Glucuronide; Tolcapone 3-Beta-D-Glucuronide; Tempol 1-O-Glucuronide And 4-O-Glucoside; Tempol 4-O-Glucoside; Tempol 4-O-Glucuronide; Tempol Hydroxylamine; Trehalose; L-tryptophan; thiomethyl-sulphoxide-acetaminophen-glucuronide.

Boundary reactions, extracellular space, both ways: L-tyrosine; uracil; L-valine; Zinc.